Inorganic Ion Transport and Metabolism in an organism or community that the file does not name
Subsystem of SRR9220675.asm1 (Gibbons-Lab/2021_microbiome_course_data), a genome-scale metabolic model of an organism or community that the file does not name. It holds 44 reactions and 48 genes.
The model file names no subsystems; reactions are grouped by the subsystem or pathway that their identifiers have in BiGG, VMH, KEGG or MetaCyc, so a group may be only a fragment of its pathway.

1. Chloride ion transport in via diffusion (periplasm)
   Chloride [periplasm] => Chloride [cytosol]

2. Copper (Cu+2) ABC transporter (periplasm), EC 3.6.3.4
   ATP [cytosol] + Copper [cytosol] + H2O [cytosol] => ADP [cytosol] + Copper [periplasm] + H+ [cytosol] + Phosphate [cytosol]
   Genes: k141_2_52 or k141_79_34

3. Iron (II) transport via ABC system (periplasm)
   ATP [cytosol] + Fe2+ [periplasm] + H2O [cytosol] => ADP [cytosol] + Fe2+ [cytosol] + H+ [cytosol] + Phosphate [cytosol]
   Genes: k141_2_43 or k141_4_13 or k141_67_8

4. Iron (II) transport in via proton symport (periplasm)
   Fe2+ [periplasm] + H+ [periplasm] => Fe2+ [cytosol] + H+ [cytosol]
   Genes: k141_2_61

5. Iron transport from ferric-dicitrate via ABC system (periplasm)
   ATP [cytosol] + Fe(III)dicitrate [periplasm] + H2O [cytosol] => ADP [cytosol] + 2 Citrate [cytosol] + Iron (Fe3+) [cytosol] + H+ [cytosol] + Phosphate [cytosol]
   Genes: k141_64_26 or k141_95_27 or (k141_79_37 and k141_95_26) or (k141_95_26 and k141_95_27)

6. Fe-enterobactin transport via ABC system (periplasm), EC 3.6.3.34
   ATP [cytosol] + Fe-enterobactin [periplasm] + H2O [cytosol] => ADP [cytosol] + Fe-enterobactin [cytosol] + H+ [cytosol] + Phosphate [cytosol]
   Genes: k141_95_27 or (k141_95_26 and k141_95_27)

7. Fe-enterobactin reduction (Fe(III)-unloading)
   FADH2 + 2 Fe-enterobactin => 2 Enterochelin + FAD + 2 Fe2+ + 2 H+  (cytosol)

8. Enterochelin transport (secretion periplasm)
   Enterochelin [periplasm] + H+ [periplasm] => Enterochelin [extracellular space] + H+ [cytosol]

9. Ferroxidase, EC 1.16.3.1
   4 Fe2+ + 4 H+ + O2 => 4 Iron (Fe3+) + 2 H2O  (periplasm)

10. Iron (III) transport via ABC system (periplasm to cytoplasm), EC 3.6.3.30
   ATP [cytosol] + Iron (Fe3+) [periplasm] + H2O [cytosol] => ADP [cytosol] + Iron (Fe3+) [cytosol] + H+ [cytosol] + Phosphate [cytosol]
   Genes: k141_11_9

11. Hydrogen sulfide oxidation
   Hydrogen sulfide + 2 O2 => 2 H+ + Sulfate  (cytosol)
   Genes: none (spontaneous)

12. Mercury (Hg+2) ABC transporter (periplasm)
   ATP [cytosol] + H2O [cytosol] + Mercury charged 2 [cytosol] => ADP [cytosol] + H+ [cytosol] + Mercury charged 2 [periplasm] + Phosphate [cytosol]
   Genes: k141_79_34

13. Magnesium (+2) transport in via diffusion
   Magnesium [periplasm] => Magnesium [cytosol]
   Genes: k141_51_5

14. Magnesium (Mg+2) ABC transporter (ubtake, periplasm), EC 3.6.3.2
   ATP [cytosol] + H2O [cytosol] + Magnesium [periplasm] => ADP [cytosol] + H+ [cytosol] + Magnesium [cytosol] + Phosphate [cytosol]
   Genes: k141_51_5 or k141_55_32 or k141_67_70

15. Manganese Mn2 transport via ABC system periplasm, EC 3.6.3.35
   ATP [cytosol] + H2O [cytosol] + Manganese [periplasm] => ADP [cytosol] + H+ [cytosol] + Manganese [cytosol] + Phosphate [cytosol]
   Genes: k141_2_43 or k141_48_39

16. Sodium proton antiporter (H:NA is 2) (periplasm)
   2 H+ [periplasm] + Sodium [cytosol] => 2 H+ [cytosol] + Sodium [periplasm]
   Genes: k141_66_49

17. Ammonia reversible transport (periplasm)
   Ammonium [periplasm] <=> Ammonium [cytosol]
   Genes: none (spontaneous)

18. Nitrite transport in via proton symport, reversible (periplasm)
   H+ [periplasm] + Nitrite [periplasm] => H+ [cytosol] + Nitrite [cytosol]
   Genes: k141_91_27

19. O2 transport via diffusion (periplasm)
   O2 [periplasm] <=> O2 [cytosol]
   Genes: none (spontaneous)

20. Phosphate reversible transport via symport (periplasm)
   H+ [periplasm] + Phosphate [periplasm] => H+ [cytosol] + Phosphate [cytosol]
   Genes: k141_22_33

21. Phosphate transport via ABC system (uptake, periplasm), EC 3.6.3.27
   ATP [cytosol] + H2O [cytosol] + Phosphate [periplasm] => ADP [cytosol] + H+ [cytosol] + 2 Phosphate [cytosol]
   Genes: (k141_22_23 and k141_22_24 and k141_22_25) or (k141_22_23 and k141_22_24 and k141_67_37) or (k141_22_23 and k141_22_25 and k141_79_39) or (k141_22_23 and k141_22_24 and k141_22_25 and k141_67_37)

22. Salmochelin S4 Fe III transport via ABC system periplasm
   ATP [cytosol] + H2O [cytosol] + Salmochelin-S4-Fe-III [periplasm] => ADP [cytosol] + H+ [cytosol] + Phosphate [cytosol] + Salmochelin-S4-Fe-III [cytosol]
   Genes: k141_95_27 or (k141_95_26 and k141_95_27)

23. Salmochelin S4 Fe III reduction Fe III unloading
   FADH2 + 2 Salmochelin-S4-Fe-III => FAD + 2 Fe2+ + 4 H+ + 2 Salmochelin-S4  (cytosol)

24. Salmochelin S4 transport secretion periplasm
   H+ [periplasm] + Salmochelin-S4 [periplasm] => H+ [cytosol] + Salmochelin-S4 [extracellular space]

25. Selenite transport via diffusion, cytosol
   Selenite [extracellular space] <=> Selenite [cytosol]

26. Selenatenate transport via ABC system (periplasm)
   ATP [cytosol] + H2O [cytosol] + Selenate [periplasm] => ADP [cytosol] + H+ [cytosol] + Phosphate [cytosol] + Selenate [cytosol]
   Genes: k141_5_24 or (k141_11_9 and k141_94_13)

27. Selenate reductase
   Menaquinol 8 + Selenate => H2O + Menaquinone 8 + Selenite  (cytosol)
   Genes: k141_91_19 or k141_91_41

28. Selenate transport via proton symport (periplasm)
   2 H+ [periplasm] + Selenate [periplasm] => 2 H+ [cytosol] + Selenate [cytosol]
   Genes: (k141_11_9 and k141_94_13) or (k141_43_66 and k141_94_13)

29. Selenite ABC transporter (periplasm)
   ATP [cytosol] + H2O [cytosol] + Selenite [periplasm] => ADP [cytosol] + H+ [cytosol] + Phosphate [cytosol] + Selenite [cytosol]
   Genes: k141_11_9 and k141_94_13

30. Selenite transport via proton symport (periplasm)
   H+ [periplasm] + Selenite [periplasm] => H+ [cytosol] + Selenite [cytosol]
   Genes: (k141_11_9 and k141_94_13) or (k141_43_66 and k141_94_13)

31. Sulfate transport via ABC system (periplasm), EC 3.6.3.25
   ATP [cytosol] + H2O [cytosol] + Sulfate [periplasm] => ADP [cytosol] + H+ [cytosol] + Phosphate [cytosol] + Sulfate [cytosol]
   Genes: k141_11_10 or k141_29_50 or k141_40_14 or (k141_11_9 and k141_94_13) or (k141_43_66 and k141_94_13)

32. Thiosulfate transport via ABC system (periplasm), EC 3.6.3.25
   ATP [cytosol] + H2O [cytosol] + Thiosulfate [periplasm] => ADP [cytosol] + H+ [cytosol] + Phosphate [cytosol] + Thiosulfate [cytosol]
   Genes: k141_40_14 or (k141_11_9 and k141_94_13) or (k141_43_66 and k141_94_13)

33. FMNH2-dependent monooxygenase (methanesulfonate), EC 1.14.14.34, 1.14.14.5
   Reduced FMN + Methanesulfonate + O2 => Formaldehyde + FMN C17H19N4O9P + H2O + H+ + Sulfite  (cytosol)

34. Cadmium (Cd+2) ABC transporter (periplasm), EC 3.6.3.3, 3.6.3.46
   ATP [cytosol] + Cadmium [cytosol] + H2O [cytosol] => ADP [cytosol] + Cadmium [periplasm] + H+ [cytosol] + Phosphate [cytosol]
   Genes: k141_79_34

35. Cadmium (+2) transport in via permease (no H+)
   Cadmium [periplasm] => Cadmium [cytosol]

36. Cobalt (Co+2) ABC transporter (periplasm)
   ATP [cytosol] + Co2+ [cytosol] + H2O [cytosol] => ADP [cytosol] + Co2+ [periplasm] + H+ [cytosol] + Phosphate [cytosol]
   Genes: k141_79_34 or (k141_59_21 and k141_82_88)

37. Cobalt II transport via ABC system periplasm I
   ATP [cytosol] + Co2+ [periplasm] + H2O [cytosol] => ADP [cytosol] + Co2+ [cytosol] + H+ [cytosol] + Phosphate [cytosol]
   Genes: k141_59_21 or k141_93_23 or (k141_59_21 and k141_82_88)

38. Potassium ABC transporter (periplasm), EC 3.6.3.10, 3.6.3.12
   ATP [cytosol] + H2O [cytosol] + Potassium [periplasm] => ADP [cytosol] + H+ [cytosol] + Potassium [cytosol] + Phosphate [cytosol]
   Genes: (k141_67_2 and k141_67_3 and k141_67_4) or (k141_67_2 and k141_67_3 and k141_67_4 and k141_67_5)

39. Potassium transport out via proton antiport (periplasm)
   H+ [periplasm] + Potassium [cytosol] => H+ [cytosol] + Potassium [periplasm]
   Genes: k141_79_19 or k141_91_35

40. Potassium transport in via proton symport (periplasm)
   H+ [periplasm] + Potassium [periplasm] => H+ [cytosol] + Potassium [cytosol]
   Genes: k141_19_24 or k141_78_18

41. Nickle (Ni+2) ABC transporter (periplasm), EC 3.6.3.24
   ATP [cytosol] + H2O [cytosol] + Nickel [cytosol] => ADP [cytosol] + H+ [cytosol] + Nickel [periplasm] + Phosphate [cytosol]
   Genes: k141_79_34

42. Nickel transport via ABC system (uptake, periplasm), EC 3.6.3.24
   ATP [cytosol] + H2O [cytosol] + Nickel [periplasm] => ADP [cytosol] + H+ [cytosol] + Nickel [cytosol] + Phosphate [cytosol]
   Genes: k141_49_13 or k141_49_14 or k141_55_32 or (k141_29_19 and k141_49_14) or (k141_49_14 and k141_49_31) or (k141_59_21 and k141_82_88) or (k141_59_20 and k141_59_21 and k141_67_76)

43. Zinc (Zn+2) ABC transporter, efflux (periplasm), EC 3.6.3.5
   ATP [cytosol] + H2O [cytosol] + Zinc [cytosol] => ADP [cytosol] + H+ [cytosol] + Phosphate [cytosol] + Zinc [periplasm]
   Genes: k141_79_34

44. Zinc (Zn+2) transport via ABC system (periplasm), EC 3.6.3.5
   ATP [cytosol] + H2O [cytosol] + Zinc [periplasm] => ADP [cytosol] + H+ [cytosol] + Phosphate [cytosol] + Zinc [cytosol]
   Genes: k141_48_39 or k141_79_37

Genes: k141_79_34, k141_59_21, k141_82_88, k141_2_52, k141_93_23, k141_2_43, k141_4_13, k141_67_8, k141_2_61, k141_64_26, k141_95_27, k141_79_37, k141_95_26, k141_11_9, k141_67_2, k141_67_3, k141_67_4, k141_67_5, k141_19_24, k141_78_18, k141_79_19, k141_91_35, k141_51_5, k141_55_32, k141_67_70, k141_48_39, k141_66_49, k141_49_13, k141_49_14, k141_29_19, k141_49_31, k141_59_20, k141_67_76, k141_91_27, k141_22_33, k141_22_23, k141_22_24, k141_22_25, k141_67_37, k141_79_39, k141_91_19, k141_91_41, k141_5_24, k141_94_13, k141_43_66, k141_11_10, k141_29_50, k141_40_14